Actinoplanes_sp_OR16_lcp (mifne/co-cultivation-metabolic-atlas): Other Amino Acid Metabolism
Organism: Actinoplanes sp. OR16
5 reactions and 5 genes.
The model file names no subsystems; reactions are grouped by the subsystem or pathway that their identifiers have in BiGG, VMH, KEGG or MetaCyc, so a group may be only a fragment of its pathway.

reaction | equation | compartment | EC | gene rule | PMID
4 acetamidobutyrate deacetylase | 4 Acetamidobutanoate + H2O -> 4-Aminobutanoate + Acetate | cytosol | 3.5.1.63 | - | -
Amidase | Acetamide + H2O -> Acetate + Ammonium | cytosol | 3.5.1.4 | ACTI_28790 or ACTI_65320 | -
Choline dehydrogenase | Choline + NAD+ -> Betaine aldehyde + H+ + NADH | cytosol | 1.1.1.1 | ACTI_49290 or ACTI_54930 | -
D amino acid oxidase | D-Alanine + H2O + O2 -> Hydrogen peroxide + Ammonium + Pyruvate | cytosol | 1.4.3.19, 1.4.3.3 | ACTI_35650 | -
NH4OH dissociation | H+ + Ammonium hydroxide <-> H2O + Ammonium | cytosol | - | - | -